AGORA2 Streptococcus agalactiae MRI Z1 198: Tyrosine metabolism
Organism: Streptococcus agalactiae MRI Z1 198
3 reactions and 9 genes.

reaction | equation | compartment | EC | gene rule | PMID
34DHOXPEGOX: 3, 4-Dihydroxyphenylethyleneglycol:NAD+ Oxidoreductase | 3,4-Dihydroxymandelaldehyde + H+ + NADH ⇌ 3,4-Dihydroxyphenylethyleneglycol + NAD+ | cytosol | 1.1.1.1 | SAG0111_RS116835 or SAG0111_RS116840 or QOR44_RS07990 [WP_001200719.1] | -
PTPT: ATP:[protein]-L-tyrosine O-phosphotransferase (receptor-type) | ATP + H+ + Protein tyrosine ⇌ Protein Tyrosine Phosphate + ADP | cytosol | - | WP_017647454.1 or WP_017647494.1 or WP_000162286.1 or WP_001215135.1 | -
TYRTA: Tyrosine Transaminase | 2-Oxoglutarate + L-tyrosine ⇌ 3-(4-hydroxyphenyl)pyruvate + L-glutamate | cytosol | 2.6.1.1, 2.6.1.5, 2.6.1.57, 2.6.1.9 | 1154835.3.27_21.peg or 1154835.3.832_18.peg | -